One subsystem of AGORA2 Blautia nov ERR2221265, a genome-scale metabolic model of Blautia nov ERR2221265, version 2.01: 4 reactions and 3 genes.

- Dimethylallyl diphosphate + Isopentenyl diphosphate -> Geranyl diphosphate + Diphosphate in the cytosol. Dimethylallyltranstransferase (EC 2.5.1.1), encoded by ERR2221265.contigs.RAST.CDS.2144 and ERR2221265.contigs.RAST.CDS.2144 and ERR2221265.contigs.RAST.CDS.2144 and ERR2221265.contigs.RAST.CDS.2144.
- Geranyl diphosphate + Isopentenyl diphosphate -> Farnesyl diphosphate + Diphosphate in the cytosol. Geranyltranstransferase (EC 2.5.1.10), encoded by ERR2221265.contigs.RAST.CDS.2144 and ERR2221265.contigs.RAST.CDS.2144 and ERR2221265.contigs.RAST.CDS.2144 and ERR2221265.contigs.RAST.CDS.2144.
- Farnesyl diphosphate + Isopentenyl diphosphate -> 2-trans,6-trans,10-trans-geranylgeranyl diphosphate(3-) + Diphosphate in the cytosol. Farnesyltranstransferase (EC 2.5.1.29), encoded by ERR2221265.contigs.RAST.CDS.2144 or ERR2221265.contigs.RAST.CDS.2144 or ERR2221265.contigs.RAST.CDS.2316.
- Farnesyl diphosphate + Isopentenyl diphosphate -> Diphosphate + trans,trans,cis-Geranylgeranyl diphosphate in the cytosol. Farnesyltranstransferase (Trans, Trans, Cis-Geranylgeranyl Diphosphate-Generating) (EC 2.5.1.-), encoded by ERR2221265.contigs.RAST.CDS.3313.

Subsystem: Cholesterol metabolism